Fatty Acid Degradation in Pantoea dispersa
Subsystem of Pantoea.dispersa_9_model (LanCong07/maize), a genome-scale metabolic model of Pantoea dispersa. It holds 3 reactions and 1 gene.
The model file names no subsystems; reactions are grouped by the subsystem or pathway that their identifiers have in BiGG, VMH, KEGG or MetaCyc, so a group may be only a fragment of its pathway.

reaction | equation | compartment | EC | gene rule | PMID
ACOAD2: Acyl-CoA dehydrogenase (hexanoyl-CoA) | H+ + Trans-Hex-2-enoyl-CoA + NADH <-> Hexanoyl-CoA (n-C6:0CoA) + NAD+ | cytosol | 1.3.1.44 | bin2_fa_17 | -
ACOAD3: Acyl-CoA dehydrogenase (octanoyl-CoA) | NAD+ + Octanoyl-CoA (n-C8:0CoA) <-> H+ + NADH + Trans-Oct-2-enoyl-CoA | cytosol | 1.3.99.3 | bin2_fa_17 | -
ACOAD6: Acyl-CoA dehydrogenase (tetradecanoyl-CoA) | NAD+ + Tetradecanoyl-CoA (n-C14:0CoA) <-> H+ + NADH + Trans-Tetradec-2-enoyl-CoA | cytosol | 1.3.99.3 | bin2_fa_17 | -